SRR9219910.asm1 (Gibbons-Lab/2021_microbiome_course_data): Phenylalanine metabolism
Organism: an organism or community that the file does not name
3 reactions and 7 genes.
The model file names no subsystems; reactions are grouped by the subsystem or pathway that their identifiers have in BiGG, VMH, KEGG or MetaCyc, so a group may be only a fragment of its pathway.

1. Phenethylamine oxidase, EC 1.4.3.21, 1.4.3.22, 1.4.3.4, 1.4.3.6
   H2O + O2 + Phenethylamine => Hydrogen peroxide + Ammonium + Phenylacetaldehyde  (cytosol)
   Genes: k141_186_12

2. Phenylacetyl-CoA oxygenase/reductase
   Hydrogen + O2 + Phenylacetyl-CoA => 1,2-Dihydroxy-1,2-dihydrophenylacetyl-CoA  (cytosol)
   Genes: k141_186_10 and k141_186_6 and k141_186_7 and k141_186_8 and k141_186_9

3. D Amino acid dehydrogenase  phe D
   Flavin adenine dinucleotide oxidized + H2O + D-phenylalanine + 2 H+ => Flavin adenine dinucleotide reduced + Ammonium + Phenylpyruvate  (cytosol)
   Genes: k141_188_44

Genes: k141_186_12, k141_186_10, k141_186_6, k141_186_7, k141_186_8, k141_186_9, k141_188_44